One subsystem of SRR9206179.asm1 (Gibbons-Lab/2021_microbiome_course_data), a genome-scale metabolic model of an organism or community that the file does not name: 3 reactions and 3 genes.
The model file names no subsystems; reactions are grouped by the subsystem or pathway that their identifiers have in BiGG, VMH, KEGG or MetaCyc, so a group may be only a fragment of its pathway.

reaction | equation | compartment | EC | gene rule | PMID
Alpha-N-arabinofuranosidase | Alpha-L-Arabinan (3 subunits) + 2 H2O => 3 L-Arabinose | extracellular space | - | k141_31_65 | -
Arabinose reductase | L-Arabinose + H+ + NADPH => L Arabinitol + NADP+ | cytosol | 1.1.1.2, 1.1.1.21 | k141_21_27 | -
D-ribulokinase (D-ribulose) | ATP + D-Ribulose => ADP + H+ + D-Ribulose 5-phosphate | cytosol | 2.7.1.16, 2.7.1.47 | k141_6_268 | -

Subsystem: Pentose and glucuronate interconversions